One subsystem of C_symbiosum (DriesClose/Validation-PaRMMoSaHN), a genome-scale metabolic model of an organism or community that the file does not name: 11 reactions and 9 genes.

reaction | equation | compartment | EC | gene rule | PMID
5,6-Dihydrouracil:NADP+ oxidoreductase | NADP + Hydrouracil ⇌ H+ + NADPH + Uracil | cytosol | 1.3.1.2 | NOEMGP_22230 | -
5,6-Dihydrothymine:NADP+ oxidoreductase | NADP + Dihydrothymine ⇌ H+ + NADPH + Thymine | cytosol | 1.3.1.2 | NOEMGP_22230 | -
5,6-Dihydrouracil amidohydrolase | H2O + Hydrouracil → H+ + 3-Ureidopropanoate | cytosol | 3.5.2.2 | NOEMGP_13395 or NOEMGP_15940 or NOEMGP_21255 | -
N-Carbamoyl-beta-alanine amidohydrolase | H2O + 2 H+ + 3-Ureidopropanoate → CO2 + NH3 + beta-Alanine | cytosol | 3.5.1.6 | NOEMGP_07675 or NOEMGP_07805 or NOEMGP_15945 or NOEMGP_17405 or NOEMGP_21270 | -
5,6-Dihydrothymine amidohydrolase | H2O + Dihydrothymine ⇌ H+ + 3-Ureidoisobutyrate | cytosol | 3.5.2.2 | NOEMGP_13395 or NOEMGP_15940 or NOEMGP_21255 | -
3-Ureidoisobutyrate amidohydrolase | H2O + 2 H+ + 3-Ureidoisobutyrate → CO2 + NH3 + 3-Aminoisobutanoate | cytosol | 3.5.1.6 | NOEMGP_07675 or NOEMGP_07805 or NOEMGP_15945 or NOEMGP_17405 or NOEMGP_21270 | -
3-Ureidoisobutyrate amidohydrolase | H2O + 2 H+ + 3-Ureidoisobutyrate → CO2 + NH3 + D-3-Amino-isobutanoate | cytosol | 3.5.1.6 | NOEMGP_07675 or NOEMGP_07805 or NOEMGP_15945 or NOEMGP_17405 or NOEMGP_21270 | -
3-Ureidoisobutyrate amidohydrolase | H2O + 2 H+ + 3-Ureidoisobutyrate → CO2 + NH3 + L-3-Amino-isobutyrate | cytosol | 3.5.1.6 | NOEMGP_07675 or NOEMGP_07805 or NOEMGP_15945 or NOEMGP_17405 or NOEMGP_21270 | -
5,6-dihydro-5-fluorouracil:NADP+ 5-oxidoreductase | H+ + NADPH + 5-FU ⇌ NADP + 5-Fluorodihydrouracil | cytosol | 1.3.1.2 | NOEMGP_22230 | -
5,6-dihydro-5-fluorouracil amidohydrolase | H2O + 5-Fluorodihydrouracil ⇌ H+ + 2-Fluoro-3-ureidopropionic acid | cytosol | 3.5.2.2 | NOEMGP_13395 or NOEMGP_15940 or NOEMGP_21255 | -
alpha-fluoro-beta-ureidopropionic acid amidohydrolase | H2O + 2 H+ + 2-Fluoro-3-ureidopropionic acid → CO2 + NH3 + alpha-Fluoro-beta-alanine | cytosol | 3.5.1.6 | NOEMGP_07675 or NOEMGP_07805 or NOEMGP_15945 or NOEMGP_17405 or NOEMGP_21270 | -

Subsystem: thymine degradation